SGB_006 (petemeng/metagenomics-best-practices): sucrose degradation I (sucrose phosphotransferase)
Organism: an organism or community that the file does not name
3 reactions.

reaction | equation | compartment | EC | gene rule | PMID
ATP:D-fructose 6-phosphotransferase | ATP + D-Fructose => H+ + ADP + D-fructose-6-phosphate | cytosol | 2.7.1.4 | - | -
ATP:D-fructose 6-phosphotransferase | ATP + D-Fructose => H+ + ADP + 6-O-phosphonato-beta-D-fructofuranose | cytosol | 2.7.1.4 | - | -
ATP:D-fructose 6-phosphotransferase | ATP + FRUCTOSE => H+ + ADP + 6-O-phosphonato-beta-D-fructofuranose | cytosol | 2.7.1.4 | - | -